D-Amino acid metabolism - Prosthecochloris sp. SCSIO W1101
KEGG pathway prow00470
Organism: Prosthecochloris sp. SCSIO W1101 (Prokaryotes > Bacteria > Chlorobiota > Prosthecochloris)
Projected from a reference pathway through KEGG orthologs, so not all of it need apply to this organism.
Class: Metabolism > Metabolism of other amino acids

Reactions:
* L-Arginine <=> D-Arginine (R00567, EC 5.1.1.10). Catalysed by amino-acid racemase: OO006_07510.
* L-Alanine <=> D-Alanine (R00401, EC 5.1.1.1). Catalysed by alanine racemase: alr (OO006_02020).
* D-Alanine => D-Alanyl-D-alanine. ATP + 2 D-Alanine <=> ADP + Orthophosphate + D-Alanyl-D-alanine (R01150, EC 6.3.2.4). Catalysed by D-alanine-D-alanine ligase: OO006_08545.
* L-Glutamine <=> D-Glutamine (R00579, EC 5.1.1.10). Catalysed by amino-acid racemase: OO006_07510.
* D-Glutamine => D-Glutamate. D-Glutamine + H2O <=> D-Glutamate + Ammonia (R01579, EC 3.5.1.2). Catalysed by phosphoribosylformylglycinamidine synthase subunit PurQ / glutaminase: purQ (OO006_08510).
* D-Glutamate => UDP-N-acetylmuramoyl-L-alanyl-D-glutamate. ATP + UDP-N-acetylmuramoyl-L-alanine + D-Glutamate <=> ADP + Orthophosphate + UDP-N-acetylmuramoyl-L-alanyl-D-glutamate (R02783, EC 6.3.2.9). Catalysed by UDP-N-acetylmuramoylalanine--D-glutamate ligase: murD (OO006_13880).
* L-Glutamate <=> D-Glutamate (R00260, EC 5.1.1.3). Catalysed by glutamate racemase: murI (OO006_02630).
* L-Serine <=> D-Serine (R00589, EC 5.1.1.10). Catalysed by amino-acid racemase: OO006_07510.
* L-Ornithine <=> D-Ornithine (R00672, EC 5.1.1.10). Catalysed by amino-acid racemase: OO006_07510.
* L-Cysteine <=> D-Cysteine (R00903, EC 5.1.1.10). Catalysed by amino-acid racemase: OO006_07510.
* LL-2,6-Diaminoheptanedioate <=> meso-2,6-Diaminoheptanedioate (R02735, EC 5.1.1.7). Catalysed by diaminopimelate epimerase: dapF (OO006_12845).
* meso-2,6-Diaminoheptanedioate => L-Lysine. meso-2,6-Diaminoheptanedioate <=> L-Lysine + CO2 (R00451, EC 4.1.1.20). Catalysed by diaminopimelate decarboxylase: lysA (OO006_08660).
* L-Lysine <=> D-Lysine (R00460, EC 5.1.1.10). Catalysed by amino-acid racemase: OO006_07510.
